8-amino-7-oxononanoate biosynthesis IV in an organism or community that the file does not name
Subsystem of GCA_013393365.1 (dienerlab/2026_strain_course), a genome-scale metabolic model of an organism or community that the file does not name. It holds 59 reactions and 4 genes.

reaction | equation | compartment | EC | gene rule | PMID
6-Carboxyhexanoyl-CoA:L-alanine C-carboxyhexanoyltransferase (decarboxylating) | H+ + L-Alanine + Pimeloyl-CoA → CO2 + CoA + 8-Amino-7-oxononanoate | cytosol | 2.3.1.47 | AP022321_1_820 | -
Dodecanoyl-[acyl-carrier protein]:malonyl-CoA C-acyltransferase(decarboxylating, oxoacyl- and enoyl-reducing) | H+ + NADH + (2E)-Dodecenoyl-[acp] → NAD + Dodecanoyl-ACP | cytosol | 1.3.1.9 | AP022321_1_1106 or AP022321_1_1113 | -
(3R)-3-Hydroxybutanoyl-[acyl-carrier-protein] hydro-lyase | (R)-3-Hydroxybutanoyl-[acyl-carrier protein] → H2O + But-2-enoyl-[acyl-carrier protein] | cytosol | 4.2.1.59 | - | -
Butyryl-[acyl-carrier protein]:malonyl-CoA C-acyltransferase(decarboxylating, oxoacyl- and enoyl-reducing) | H+ + NADH + But-2-enoyl-[acyl-carrier protein] → NAD + Butyryl-ACP | cytosol | 1.3.1.9 | AP022321_1_1106 or AP022321_1_1113 | -
3-hydroxyacyl-[acyl-carrier-protein] dehydratase (n-C4:0) | (R)-3-Hydroxyacyl-[acyl-carrier protein] ⇌ H2O + But-2-enoyl-[acyl-carrier protein] | cytosol | 4.2.1.59 | - | -
(3R)-3-Hydroxybutanoyl-[acyl-carrier-protein] hydro-lyase | D-3-Hydroxyhexanoyl-[acp] ⇌ H2O + (2E)-Hexenoyl-[acp] | cytosol | 4.2.1.59 | - | -
Hexanoyl-[acyl-carrier protein]:malonyl-CoA C-acyltransferase(decarboxylating, oxoacyl- and enoyl-reducing) | H+ + NADH + (2E)-Hexenoyl-[acp] → NAD + Hexanoyl-ACP | cytosol | 1.3.1.9 | AP022321_1_1106 or AP022321_1_1113 | -
(3R)-3-Hydroxypalmitoyl-[acyl-carrier-protein] hydro-lyase | R-3-hydroxypalmitoyl-acyl-carrierprotein- ⇌ H2O + (2E)-Hexadecenoyl-[acp] | cytosol | 4.2.1.59 | - | -
Hexadecanoyl-[acyl-carrier protein]:malonyl-CoA C-acyltransferase(decarboxylating, oxoacyl- and enoyl-reducing) | H+ + NADH + (2E)-Hexadecenoyl-[acp] → NAD + hexadecanoyl-acp | cytosol | 1.3.1.9 | AP022321_1_1106 or AP022321_1_1113 | -
trans hexadecenoyl-[acp] reductase | H+ + NADH + (2E)-Hexadecenoyl-[acp] → NAD + Palmitoyl-ACP | cytosol | 1.3.1.9 | AP022321_1_1106 or AP022321_1_1113 | -
(3R)-3-Hydroxybutanoyl-[acyl-carrier-protein] hydro-lyase | (R)-3-Hydroxyoctanoyl-[acyl-carrier protein] → H2O + (2E)-Octenoyl-[acp] | cytosol | 4.2.1.59 | - | -
Octanoyl-[acyl-carrier protein]:malonyl-CoA C-acyltransferase(decarboxylating, oxoacyl- and enoyl-reducing) | H+ + NADH + (2E)-Octenoyl-[acp] → NAD + Octanoyl-ACP | cytosol | 1.3.1.9 | AP022321_1_1106 or AP022321_1_1113 | -
(3R)-3-Hydroxypalmitoyl-[acyl-carrier-protein] hydro-lyase | HMA ⇌ H2O + (2E)-Tetradecenoyl-[acp] | cytosol | 4.2.1.59 | - | -
Tetradecanoyl-[acyl-carrier protein]:malonyl-CoA C-acyltransferase(decarboxylating, oxoacyl- and enoyl-reducing) | H+ + NADH + (2E)-Tetradecenoyl-[acp] → NAD + Myristoyl-ACP | cytosol | 1.3.1.9 | AP022321_1_1106 or AP022321_1_1113 | -
(3R)-3-Hydroxypalmitoyl-[acyl-carrier-protein]:NADP+ oxidoreductase | NADP + R-3-hydroxypalmitoyl-acyl-carrierprotein- ⇌ H+ + NADPH + 3-oxohexadecanoyl-acp | cytosol | 1.1.1.100 | AP022321_1_1104 | -
(3R)-3-Hydroxyhexanoyl-[acyl-carrier-protein]:NADP+ oxidoreductase | NADP + D-3-Hydroxyhexanoyl-[acp] ⇌ H+ + NADPH + 3-Oxohexanoyl-[acp] | cytosol | 1.1.1.100 | AP022321_1_1104 | -
(3R)-3-Hydroxydecanoyl-[acyl-carrier-protein]:NADP+ oxidoreductase | H+ + NADPH + 3-oxodecanoyl-acp → NADP + (R)-3-Hydroxydecanoyl-[acyl-carrier protein] | cytosol | 1.1.1.100 | AP022321_1_1104 | -
(3R)-3-Hydroxybutanoyl-[acyl-carrier-protein] hydro-lyase | (R)-3-Hydroxydecanoyl-[acyl-carrier protein] ⇌ H2O + (2E)-Decenoyl-[acp] | cytosol | 4.2.1.59 | - | -
Decanoyl-[acyl-carrier protein]:malonyl-CoA C-acyltransferase(decarboxylating, oxoacyl- and enoyl-reducing) | H+ + NADH + (2E)-Decenoyl-[acp] → NAD + Decanoyl-ACP | cytosol | 1.3.1.9 | AP022321_1_1106 or AP022321_1_1113 | -
(3R)-3-Hydroxybutanoyl-[acyl-carrier protein]:NADP+ oxidoreductase | NADP + (R)-3-Hydroxybutanoyl-[acyl-carrier protein] ⇌ H+ + NADPH + Acetoacetyl-ACP | cytosol | 1.1.1.100 | AP022321_1_1104 | -
(3R)-3-Hydroxydodecanoyl-[acyl-carrier-protein]:NADP+ oxidoreductase | NADP + D-3-Hydroxydodecanoyl-[acp] ⇌ H+ + NADPH + 3-oxododecanoyl-acp | cytosol | 1.1.1.100 | AP022321_1_1104 | -
(3R)-3-Hydroxyoctanoyl-[acyl-carrier-protein]:NADP+ oxidoreductase | NADP + (R)-3-Hydroxyoctanoyl-[acyl-carrier protein] ⇌ H+ + NADPH + 3-oxooctanoyl-acp | cytosol | 1.1.1.100 | AP022321_1_1104 | -
(3R)-3-Hydroxytetradecanoyl-[acyl-carrier-protein]:NADP+ oxidoreductase | NADP + HMA ⇌ H+ + NADPH + 3-oxotetradecanoyl-acp | cytosol | 1.1.1.100 | AP022321_1_1104 | -
4-methyl-3-oxo-hexanoyl-ACP:NADP+ oxidoreductase | H+ + NADPH + 4-methyl-3-oxo-hexanoyl-ACP ⇌ NADP + 4-methyl-3-hydroxy-hexanoyl-ACP | cytosol | 1.1.1.100 | AP022321_1_1104 | -
6-methyl-3-oxo-octanoyl-ACP:NADP+ oxidoreductase | H+ + NADPH + 6-methyl-3-oxo-octanoyl-ACP ⇌ NADP + 6-methyl-3-hydroxy-octanoyl-ACP | cytosol | 1.1.1.100 | AP022321_1_1104 | -
8-methyl-3-oxo-decanoyl-ACP:NADP+ oxidoreductase | H+ + NADPH + 8-methyl-3-oxo-decanoyl-ACP ⇌ NADP + 8-methyl-3-hydroxy-decanoyl-ACP | cytosol | 1.1.1.100 | AP022321_1_1104 | -
10-methyl-3-oxo-dodecanoyl-ACP:NADP+ oxidoreductase | H+ + NADPH + 10-methyl-3-oxo-dodecanoyl-ACP ⇌ NADP + 10-methyl-3-hydroxy-dodecanoyl-ACP | cytosol | 1.1.1.100 | AP022321_1_1104 | -
12-methyl-3-oxo-tetra-decanoyl-ACP:NADP+ oxidoreductase | H+ + NADPH + 12-methyl-3-oxo-tetra-decanoyl-ACP ⇌ NADP + 12-methyl-3-hydroxy-tetra-decanoyl-ACP | cytosol | 1.1.1.100 | AP022321_1_1104 | -
14-methyl-3-oxo-hexa-decanoyl-ACP:NADP+ oxidoreductase | H+ + NADPH + 14-methyl-3-oxo-hexa-decanoyl-ACP ⇌ NADP + 14-methyl-3-hydroxy-hexa-decanoyl-ACP | cytosol | 1.1.1.100 | AP022321_1_1104 | -
5-methyl-3-oxo-hexanoyl-ACP:NADP+ oxidoreductase | H+ + NADPH + 5-methyl-3-oxo-hexanoyl-ACP ⇌ NADP + 5-methyl-3-hydroxy-hexanoyl-ACP | cytosol | 1.1.1.100 | AP022321_1_1104 | -
7-methyl-3-oxo-octanoyl-ACP:NADP+ oxidoreductase | H+ + NADPH + 7-methyl-3-oxo-octanoyl-ACP ⇌ NADP + 7-methyl-3-hydroxy-octanoyl-ACP | cytosol | 1.1.1.100 | AP022321_1_1104 | -
9-methyl-3-oxo-decanoyl-ACP:NADP+ oxidoreductase | H+ + NADPH + 9-methyl-3-oxo-decanoyl-ACP ⇌ NADP + 9-methyl-3-hydroxy-decanoyl-ACP | cytosol | 1.1.1.100 | AP022321_1_1104 | -
11-methyl-3-oxo-dodecanoyl-ACP:NADP+ oxidoreductase | H+ + NADPH + 11-methyl-3-oxo-dodecanoyl-ACP ⇌ NADP + 11-methyl-3-hydroxy-dodecanoyl-ACP | cytosol | 1.1.1.100 | AP022321_1_1104 | -
13-methyl-3-oxo-tetra-decanoyl-ACP:NADP+ oxidoreductase | H+ + NADPH + 13-methyl-3-oxo-tetra-decanoyl-ACP ⇌ NADP + 13-methyl-3-hydroxy-tetra-decanoyl-ACP | cytosol | 1.1.1.100 | AP022321_1_1104 | -
15-methyl-3-oxo-hexa-decanoyl-ACP:NADP+ oxidoreductase | H+ + NADPH + 15-methyl-3-oxo-hexa-decanoyl-ACP ⇌ NADP + 15-methyl-3-hydroxy-hexa-decanoyl-ACP | cytosol | 1.1.1.100 | AP022321_1_1104 | -
4-methyl-3-oxo-pentanoyl-ACP:NADP+ oxidoreductase | H+ + NADPH + 4-methyl-3-oxo-pentanoyl-ACP ⇌ NADP + 4-methyl-3-hydroxy-pentanoyl-ACP | cytosol | 1.1.1.100 | AP022321_1_1104 | -
6-methyl-3-oxo-heptanoyl-ACP:NADP+ oxidoreductase | H+ + NADPH + 6-methyl-3-oxo-heptanoyl-ACP ⇌ NADP + 6-methyl-3-hydroxy-heptanoyl-ACP | cytosol | 1.1.1.100 | AP022321_1_1104 | -
8-methyl-3-oxo-nonanoyl-ACP:NADP+ oxidoreductase | H+ + NADPH + 8-methyl-3-oxo-nonanoyl-ACP ⇌ NADP + 8-methyl-3-hydroxy-nonanoyl-ACP | cytosol | 1.1.1.100 | AP022321_1_1104 | -
10-methyl-3-oxo-undecanoyl-ACP:NADP+ oxidoreductase | H+ + NADPH + 10-methyl-3-oxo-undecanoyl-ACP ⇌ NADP + 10-methyl-3-hydroxy-undecanoyl-ACP | cytosol | 1.1.1.100 | AP022321_1_1104 | -
12-methyl-3-oxo-tridecanoyl-ACP:NADP+ oxidoreductase | H+ + NADPH + 12-methyl-3-oxo-tridecanoyl-ACP ⇌ NADP + 12-methyl-3-hydroxy-tridecanoyl-ACP | cytosol | 1.1.1.100 | AP022321_1_1104 | -
14-methyl-3-oxo-pentadecanoyl-ACP:NADP+ oxidoreductase | H+ + NADPH + 14-methyl-3-oxo-pentadecanoyl-ACP ⇌ NADP + 14-methyl-3-hydroxy-pentadecanoyl-ACP | cytosol | 1.1.1.100 | AP022321_1_1104 | -
3-Hydroxyoctodecanoyl-ACP:NADP+ oxidoreductase | H+ + NADPH + 3-Oxooctodecanoyl-ACP ⇌ NADP + 3-Hydroxyoctodecanoyl-ACP | cytosol | 1.1.1.100 | AP022321_1_1104 | -
acyl-[acyl-carrier-protein]:NAD+ oxidoreductase | H+ + NADH + trans-2,3-Dehydroacyl-[acyl-carrier protein] → NAD + Acyl-[acyl-carrier protein] | cytosol | 1.3.1.9 | AP022321_1_1106 or AP022321_1_1113 | -
(3R)-3-Hydroxypalmitoyl-[acyl-carrier protein] hydro-lyase | R-3-hydroxypalmitoyl-acyl-carrierprotein- ⇌ H2O + 2-Hexadecenoyl-[acyl-carrier protein] | cytosol | 4.2.1.59 | - | -
rxn07579 | H+ + NADH + (2E)-Octadecenoyl-[acp] → NAD + Stearoyl-[acyl-carrier protein] | cytosol | 1.3.1.9 | AP022321_1_1106 or AP022321_1_1113 | -
3-oxoacyl-[acyl-carrier-protein] reductase (n-C12:1) | H+ + NADPH + 3-oxo-cis-dodec-5-enoyl-[acyl-carrier protein] ⇌ NADP + (R)-3-hydroxy-cis-dodec-5-enoyl-[acyl-carrier protein] | cytosol | 1.1.1.100 | AP022321_1_1104 | -
3-hydroxyacyl-[acyl-carrier-protein] dehydratase (n-C12:1) | (R)-3-hydroxy-cis-dodec-5-enoyl-[acyl-carrier protein] → H2O + trans-3-cis-5-dodecenoyl-[acyl-carrier protein] | cytosol | 4.2.1.59 | - | -
enoyl-[acyl-carrier-protein] reductase (NADH) (n-C12:1) | H+ + NADH + trans-3-cis-5-dodecenoyl-[acyl-carrier protein] ⇌ NAD + cis-dodec-5-enoyl-[acyl-carrier protein] | cytosol | 1.3.1.9 | AP022321_1_1106 or AP022321_1_1113 | -
3-oxoacyl-[acyl-carrier-protein] reductase (n-C14:1) | H+ + NADPH + 3-oxo-cis-myristol-7-eoyl-[acyl-carrier protein] ⇌ NADP + (R)-3-hydroxy-cis-myristol-7-eoyl-[acyl-carrier protein] | cytosol | 1.1.1.100 | AP022321_1_1104 | -
3-hydroxyacyl-[acyl-carrier-protein] dehydratase (n-C14:1) | (R)-3-hydroxy-cis-myristol-7-eoyl-[acyl-carrier protein] → H2O + trans-3-cis-7-myristoleoyl-[acyl-carrier protein] | cytosol | 4.2.1.59 | - | -
enoyl-[acyl-carrier-protein] reductase (NADH) (n-C14:1) | H+ + NADH + trans-3-cis-7-myristoleoyl-[acyl-carrier protein] ⇌ NAD + Tetradecenoyl-ACP | cytosol | 1.3.1.9 | AP022321_1_1106 or AP022321_1_1113 | -
3-oxoacyl-[acyl-carrier-protein] reductase (n-C16:1) | H+ + NADPH + 3-oxo-cis-palm-9-eoyl-[acyl-carrier protein] ⇌ NADP + (R)-3-hydroxy-cis-palm-9-eoyl-[acyl-carrier protein] | cytosol | 1.1.1.100 | AP022321_1_1104 | -
3-hydroxyacyl-[acyl-carrier-protein] dehydratase (n-C16:1) | (R)-3-hydroxy-cis-palm-9-eoyl-[acyl-carrier protein] → H2O + trans-3-cis-9-palmitoleoyl-[acyl-carrier protein] | cytosol | 4.2.1.59 | - | -
enoyl-[acyl-carrier-protein] reductase (NADH) (n-C16:1) | H+ + NADH + trans-3-cis-9-palmitoleoyl-[acyl-carrier protein] ⇌ NAD + Hexadecenoyl-ACP | cytosol | 1.3.1.9 | AP022321_1_1106 or AP022321_1_1113 | -
3-oxoacyl-[acyl-carrier-protein] reductase (n-C18:0) | H+ + NADPH + 3-Oxooctadecanoyl-[acyl-carrier protein] ⇌ NADP + R-3-Hydroxyoctadecanoyl-acyl-carrierprotein- | cytosol | 1.1.1.100 | AP022321_1_1104 | -
3-hydroxyacyl-[acyl-carrier-protein] dehydratase (n-C18:0) | R-3-Hydroxyoctadecanoyl-acyl-carrierprotein- → H2O + trans-octadec-2-enoyl-[acyl-carrier protein] | cytosol | 4.2.1.59 | - | -
3-oxoacyl-[acyl-carrier-protein] reductase (n-C18:1) | H+ + NADPH + 3-oxo-cis-vacc-11-enoyl-[acyl-carrier protein] ⇌ NADP + (R)-3-hydroxy-cis-vacc-11-enoyl-[acyl-carrier protein] | cytosol | 1.1.1.100 | AP022321_1_1104 | -
3-hydroxyacyl-[acyl-carrier-protein] dehydratase (n-C18:1) | (R)-3-hydroxy-cis-vacc-11-enoyl-[acyl-carrier protein] → H2O + trans-3-cis-11-vacceoyl-[acyl-carrier protein] | cytosol | 4.2.1.59 | - | -
enoyl-[acyl-carrier-protein] reductase (NADH) (n-C18:1) | H+ + NADH + trans-3-cis-11-vacceoyl-[acyl-carrier protein] ⇌ NAD + Octadecenoyl-ACP | cytosol | 1.3.1.9 | AP022321_1_1106 or AP022321_1_1113 | -